One subsystem of W298_S161.asm1 (Gibbons-Lab/2023_cdiff_venturelli), a genome-scale metabolic model of an organism or community that the file does not name: 6 reactions and 5 genes.
The model file names no subsystems; reactions are grouped by the subsystem or pathway that their identifiers have in BiGG, VMH, KEGG or MetaCyc, so a group may be only a fragment of its pathway.

reaction | equation | compartment | EC | gene rule | PMID
Lipoate-ATP adenylate transferase | ATP + H+ + Lipoate -> Lipoyl-AMP + Diphosphate | cytosol | - | W298_S161_k141_35_74 | -
Staphyloferrin A Mediated Iron Acquisition | Fe2+ + Staphyloferrin A <-> Iron bound extracellular staphyloferrin A | extracellular space | - | W298_S161_k141_29_113 | -
Staphyloferrin B Mediated Iron Acquisition | Fe2+ + Staphyloferrin B <-> Iron bound extracellular staphyloferrin B | extracellular space | - | W298_S161_k141_29_113 | -
Hydrogen peroxide reductase (thioredoxin) | Hydrogen peroxide + Reduced thioredoxin -> 2 H2O + Oxidized thioredoxin | cytosol | 1.11.1.15, 1.11.1.16 | W298_S161_k141_29_78 or W298_S161_k141_57_223 | -
GcvH-L complex ADP ribosylation | N-Lipoyl gcvh-L protein + NAD+ -> N-Lipoyl ADP-ribose gcvh-L protein + Nicotinamide | cytosol | - | - | -
GcvH-L complex reverse ADP ribosylation | N-Lipoyl ADP-ribose gcvh-L protein + H2O -> ADPribose + N-Lipoyl gcvh-L protein + H+ | cytosol | - | W298_S161_k141_22_10 | -

Subsystem: Cofactor and Prosthetic Group Metabolism